AGORA2 Clostridioides difficile M68: Valine, leucine, and isoleucine metabolism
Organism: Clostridioides difficile M68
33 reactions and 17 genes.

reaction | equation | compartment | EC | gene rule | PMID
3-hydroxyisobutyryl-CoA hydrolase | (S)-3-Hydroxyisobutyryl-CoA + H2O -> 3-hydroxy-2-methylpropanoate + CoA + H+ | cytosol | 3.1.2.4 | - | -
3-hydroxyisobutyrate dehydrogenase | 3-hydroxy-2-methylpropanoate + NAD+ -> H+ + (S)-Methylmalonate semialdehyde + NADH | cytosol | 1.1.1.31 | - | -
(S)-Methylmalonate semialdehyde:NAD+ oxidoreductase (CoA-propanoylating) | CoA + (S)-Methylmalonate semialdehyde + NAD+ -> CO2 + NADH + Propanoyl-CoA | cytosol | 1.2.1.27 | - | -
dihydroxy-acid dehydratase (2,3-dihydroxy-3-methylbutanoate) | (R)-2,3-Dihydroxy-3-methylbutanoate -> 3-methyl-2-oxobutanoate + H2O | cytosol | 4.2.1.9 | 699037.5.2140.peg | -
3-methyl-2-oxobutanoate synthase | 3-Carboxy-3-hydroxy-4-methylpentanoate + CoA + H+ <-> 3-methyl-2-oxobutanoate + Acetyl-CoA + H2O | cytosol | 2.3.3.13, 4.1.3.12 | 699037.5.1026.peg | -
2-oxoisovalerate dehydrogenase (acylating; 3-methyl-2-oxobutanoate) | 3-methyl-2-oxobutanoate + CoA + NAD+ -> CO2 + isobutyryl-CoA(4-) + NADH | cytosol | 1.2.1.25 | - | -
acyl-CoA dehydrogenase (Isobutiryl-CoA) | 2 isobutyryl-CoA(4-) + O2 -> 2 2-Methylprop-2-enoyl-CoA + 2 H2O | cytosol | 1.3.8.1 | KNZ77_RS05235 [WP_003418888.1] or CDM68_RS05295 or CDM68_RS02145 or CDM68_RS04370 | -
Valine Transaminase | 2-Oxoglutarate + L-valine <-> 3-methyl-2-oxobutanoate + L-glutamate | cytosol | 2.6.1.42, 2.6.1.6 | - | -
Isoleucine Transaminase | 2-Oxoglutarate + L-isoleucine <-> 3-methyl-2-oxopentanoate + L-glutamate | cytosol | 2.6.1.42 | - | -
2-oxoisovalerate dehydrogenase (acylating; 3-methyl-2-oxopentanoate) | 3-methyl-2-oxopentanoate + CoA + NAD+ -> 2-methylbutanoyl-CoA(4-) + CO2 + NADH | cytosol | 1.2.1.25 | - | -
(S)-2-methylbutanoyl-coa[c]:acceptor 2,3-oxidoreductase | 2-methylbutanoyl-CoA(4-) + FAD <-> 2-methylcrotonoyl-CoA(4-) + FADH2 | cytosol | 1.3.8.1, 1.3.8.7, 1.3.99.12 | - | -
(S)-2-methylbutanoyl-CoA:oxygen 2,3-oxidoreductase | 2 2-methylbutanoyl-CoA(4-) + O2 -> 2 2-methylcrotonoyl-CoA(4-) + 2 H2O | cytosol | 1.3.8.1 | CDM68_RS04370 or CDM68_RS02145 or KNZ77_RS05235 [WP_003418888.1] or CDM68_RS05295 | -
Leucine Transaminase | 2-Oxoglutarate + L-leucine <-> 4-methyl-2-oxopentanoate + L-glutamate | cytosol | 2.6.1.42, 2.6.1.6, 2.6.1.67 | - | -
2-oxoisovalerate dehydrogenase (acylating; 4-methyl-2-oxopentaoate) | 4-methyl-2-oxopentanoate + CoA + NAD+ <-> CO2 + Isovaleryl-CoA + NADH | cytosol | 1.2.1.25 | - | -
(2R,3S)-3-methylmalate:NAD+ oxidoreductase | D-erythro-3-Methylmalate + NAD+ -> 2-Oxobutanoate + CO2 + NADH | cytosol | - | 699037.5.1029.peg | -
(S)-2-Aceto-2-hydroxybutanoate pyruvate-lyase (carboxylating) | 2-Oxobutanoate + Hydroxy ethyl Thiamin diphosphate <-> (S)-2-Aceto-2-hydroxybutanoate + Thiamine diphosphate | cytosol | 2.2.1.6 | 699037.5.1622_6.peg | -
(S)-2-Aceto-2-hydroxybutanoate isomerase | (S)-2-Aceto-2-hydroxybutanoate <-> (R)-3-Hydroxy-3-methyl-2-oxopentanoate | cytosol | 1.1.1.86, 5.4.99.3 | (WP_003429801.1 or CDM68_RS07865) or (WP_003429801.1 or CDM68_RS07865) | -
(R)-2,3-Dihydroxy-3-methylpentanoate:NADP+ oxidoreductase | (R)-2,3-Dihydroxy-3-methylpentanoate + NADP+ <-> (R)-3-Hydroxy-3-methyl-2-oxopentanoate + H+ + NADPH | cytosol | 1.1.1.86 | (CDM68_RS07865 or WP_003429801.1) or (WP_003429801.1 or CDM68_RS07865) | -
ketol-acid reductoisomerase (2-Acetolactate) | (S)-2-Aceto-2-hydroxybutanoate + H+ + NADPH <-> (R)-2,3-Dihydroxy-3-methylpentanoate + NADP+ | cytosol | 1.1.1.86 | 699037.5.1621.peg | -
Dihydroxy-acid dehydratase (2,3-dihydroxy-3-methylpentanoate) | (R)-2,3-Dihydroxy-3-methylpentanoate -> 3-methyl-2-oxopentanoate + H2O | cytosol | 4.2.1.9 | 699037.5.2140.peg | -
pyruvatethiamin diphosphate acetaldehydetransferase | H+ + Pyruvate + Thiamine diphosphate -> CO2 + Hydroxy ethyl Thiamin diphosphate | cytosol | 2.2.1.6 | CDM68_RS07870 and unknown gene | -
2-Acetolactate pyruvate-lyase (carboxylating) | (S)-2-Acetolactate + Thiamine diphosphate <-> Hydroxy ethyl Thiamin diphosphate + Pyruvate | cytosol | 2.2.1.6 | 699037.5.1622_6.peg | -
3-isopropylmalate dehydrogenase (EC 1.1.1.85) | 3-Carboxy-2-hydroxy-4-methylpentanoate + NAD+ <-> 3-Carboxy-4-methyl-2-oxopentanoate + H+ + NADH | cytosol | 1.1.1.85 | 699037.5.1029.peg | -
2-Oxo-4-methyl-3-carboxypentanoate decarboxylation | 3-Carboxy-4-methyl-2-oxopentanoate + H+ -> 4-methyl-2-oxopentanoate + CO2 | cytosol | 1.1.1.85 | - | -
3-isopropylmalate dehydratase | 3-Carboxy-2-hydroxy-4-methylpentanoate <-> 2-Isopropylmaleate + H2O | cytosol | 4.2.1.33 | 699037.5.1027_15.peg or 699037.5.1028_16.peg | -
2-isopropylmalate hydratase | 2-Isopropylmaleate + H2O <-> 3-Carboxy-3-hydroxy-4-methylpentanoate | cytosol | 4.2.1.33 | 699037.5.1027_15.peg or 699037.5.1028_16.peg | -
ketol-acid reductoisomerase (2,3-dihydroxy-3-methylbutanoate) | (R)-2,3-Dihydroxy-3-methylbutanoate + NADP+ <-> (S)-2-Acetolactate + H+ + NADPH | cytosol | 1.1.1.86 | 699037.5.1621.peg | -
(S)-2-Acetolactate isomerase | (S)-2-Acetolactate <-> 2-Oxo-3-hydroxyisovalerate | cytosol | 5.4.99.3, 1.1.1.86 | 699037.5.1621.peg | -
ketol-acid reductoisomerase (2,3-dihydroxy-3-methylbutanoate) | (R)-2,3-Dihydroxy-3-methylbutanoate + NADP+ <-> 2-Oxo-3-hydroxyisovalerate + H+ + NADPH | cytosol | 1.1.1.86 | 699037.5.1621.peg | -
Leucine oxidation by gut bacteria | 2 H2O + 3 L-leucine -> CO2 + 2 Isocaproate + Isovalerate, 3-Methylbutanoate + 3 Ammonium | cytosol | - | - | -
2-Methylacetyl-CoA thiolase | 2-methylacetoacetyl-CoA(4-) + CoA -> Acetyl-CoA + Propanoyl-CoA | cytosol | 2.3.1.16 | CDM68_RS14990 | -
3-oxoacid CoA-transferase (Succinyl-CoA: acetoacetate) | Acetoacetate + Succinyl-CoA <-> Acetoacetyl-CoA + Succinate | cytosol | 2.8.3.5 | CDM68_RS13780 and CDM68_RS13775 | -
Valine oxidation by gut bacteria | 4 H2O + 5 L-valine -> CO2 + H+ + 6 Isobutyrate, 2-Methylpropanoate + 5 Ammonium | cytosol | - | - | -